AGORA2 Lactobacillus brevis DSM 20054: Biotin metabolism
Organism: Lactobacillus brevis DSM 20054
3 reactions and 3 genes.
Reactions are grouped by the subsystem they have in other AGORA2 strains.

1. biotin-[acetyl-CoA-carboxylase] ligase, irreversible (BACCLi), EC 6.2.1.11, 6.3.4.9, 6.3.4.10, 6.3.4.11, 6.3.4.15
   Biotinyl-5-AMP + Diphosphate → ATP + Biotin + H+  (cytoplasm)
   Genes: FC61_RS02680
   MetaNetX MNXR934

2. Holocarboxylase Synthestase (Biotin Protein Ligase) (BTNPL)
   Apocarboxylase (Lys residue) + Biotinyl-5-AMP → AMP + Holocarboxylase (biotin covalent bound to Lys residue of apoC) + H+  (cytoplasm)
   Genes: FC61_RS02680
   MetaNetX MNXR96332

3. biotin-carboxyl-carrier-protein:carbon-dioxide ligase (ADP-forming) (BTNCLi)
   Holocarboxylase (biotin covalent bound to Lys residue of apoC) + ATP + Bicarbonate → ADP + Carboxybiotin-carboxyl-carrier protein + H+ + phosphate  (cytoplasm)
   Genes: FC61_RS02710 and FC61_RS02700

Genes: FC61_RS02680, FC61_RS02710, FC61_RS02700